Benzoate degradation in Escherichia coli KTE79
Subsystem of AGORA2 Escherichia coli KTE79, a genome-scale metabolic model of Escherichia coli KTE79, version 2.01. It holds 4 reactions and 3 genes.

1. 3-oxoadipyl-CoA thiolase (3OXCOAT), EC 2.3.1.174
   CoA + 3-Oxoadipyl-CoA -> Acetyl-CoA + Succinyl-CoA  (cytosol)

2. 1,2-dihydrodihydroxybenzoate dehydrogenase (BZDIOLDH), EC 1.3.1.25
   cis-1,2-dihydroxycyclohexa-3,5-diene-1-carboxylate + NAD+ -> Catechol + CO2 + H+ + NADH  (cytosol)
   Genes: WP_001589862.1

3. benzoylformate carboxy-lyase (BZLFCL)
   Benzoylformate + H+ <-> Benzaldehyde + CO2  (cytosol)
   Genes: A1UU_RS03950

4. 4-carboxymuconolactone decarboxylase (CMLDC), EC 4.1.1.44
   2-Carboxy-2,5-dihydro-5-oxofuran-2-acetate + H+ -> 5-Oxo-4,5-dihydrofuran-2-acetate + CO2  (cytosol)
   Genes: A1UU_RS05300